purine nucleobases degradation II (anaerobic) in an organism or community that the file does not name
Subsystem of GCA_001025215.1 (dienerlab/2026_strain_course), a genome-scale metabolic model of an organism or community that the file does not name. It holds 9 reactions and 7 genes.

1. acetyl-CoA:phosphate acetyltransferase, EC 2.3.1.8
   Phosphate + Acetyl-CoA <=> CoA + Acetylphosphate  (cytosol)
   Genes: AP012330_1_775

2. ATP:acetate phosphotransferase, EC 2.7.2.1
   ATP + Acetate <=> ADP + Acetylphosphate  (cytosol)
   Genes: AP012330_1_569 or AP012330_1_776

3. 5,10-methylenetetrahydrofolate:NADP+ oxidoreductase, EC 1.5.1.5
   NADP + 5-10-Methylenetetrahydrofolate <=> NADPH + 5-10-Methenyltetrahydrofolate  (cytosol)
   Genes: AP012330_1_745

4. 5,10-Methenyltetrahydrofolate 5-hydrolase(decyclizing), EC 3.5.4.9
   H2O + 5-10-Methenyltetrahydrofolate <=> H+ + 10-Formyltetrahydrofolate  (cytosol)
   Genes: AP012330_1_745

5. ATP:propanoate phosphotransferase, EC 2.7.2.15, 2.7.2.1
   ATP + Propionate <=> ADP + Propionyl phosphate  (cytosol)
   Genes: AP012330_1_569 or AP012330_1_776

6. 2-iminopropanoate deaminase, EC 3.5.99.10
   H2O + 2-iminiopropanoate => Pyruvate + NH3  (cytosol)

7. L-serine ammonia-lyase, EC 4.3.1.19
   L-Serine => Pyruvate + NH3  (cytosol)
   Genes: AP012330_1_1780 or AP012330_1_1795

8. 5,10-Methylenetetrahydrofolate:glycine hydroxymethyltransferase, EC 2.1.2.1
   H2O + Glycine + 5-10-Methylenetetrahydrofolate <=> L-Serine + Tetrahydrofolate  (cytosol)
   Genes: AP012330_1_1001

9. 5,10-methylenetetrahydromethanopterin:glycine hydroxymethyltransferase, EC 2.1.2.1
   L-Serine + H4MPT => H2O + Glycine + 5,10-Methylenetetrahydromethanopterin  (cytosol)
   Genes: AP012330_1_1001 Closed in the default model.